Vitamin B6 metabolism in Escherichia coli P0298942 11
Subsystem of AGORA2 Escherichia coli P0298942 11, a genome-scale metabolic model of Escherichia coli P0298942 11, version 2.01. It holds 13 reactions and 14 genes.

reaction | equation | compartment | EC | gene rule | PMID
Erythrose 4-phosphate dehydrogenase | D-Erythrose 4-phosphate + H2O + NAD+ ⇌ 4-Phospho-D-erythronate + 2 H+ + NADH | cytosol | 1.2.1.72 | 1116148.3.1901.peg or 1116148.3.2261.peg | -
Erythronate 4-phosphate (4per) dehydrogenase | 4-Phospho-D-erythronate + NAD+ ⇌ H+ + NADH + 2-Oxo-3-hydroxy-4-phosphobutanoate | cytosol | 1.1.1.290 | 1116148.3.1509_4.peg or 1116148.3.2878_3.peg | -
O-Phospho-4-hydroxy-L-threonine:2-oxoglutarate aminotransferase | L-glutamate + 2-Oxo-3-hydroxy-4-phosphobutanoate ⇌ 2-Oxoglutarate + O-Phospho-4-hydroxy-L-threonine | cytosol | 2.6.1.52 | 1116148.3.1344.peg | -
4-Hydroxy-L-threonine synthase | H2O + O-Phospho-4-hydroxy-L-threonine → 4-Hydroxy-L-threonine + phosphate | cytosol | 4.2.3.1 | ECP029894211_RS00055 | -
NAD-dependent threonine 4-phosphate dehydrogenase | NAD+ + O-Phospho-4-hydroxy-L-threonine ⇌ 2-Amino-3-oxo-4-phosphonooxybutyrate + H+ + NADH | cytosol | 1.1.1.262 | 1116148.3.377_6.peg | -
4-hydroxythreonine-4-phosphate dehydrogenase | 2-Amino-3-oxo-4-phosphonooxybutyrate + H+ → 3-Amino-2-oxopropyl phosphate + CO2 | cytosol | 1.1.1.262 | - | -
pyridoxine 5-phosphate synthase | 3-Amino-2-oxopropyl phosphate + 1-deoxy-D-xylulose 5-phosphate → 2 H2O + H+ + Pyridoxine 5-phosphate + phosphate | cytosol | 2.6.99.2 | 1116148.3.3114.peg | -
Pyridoxine 5-Phosphate Oxidase | O2 + Pyridoxine 5-phosphate → Hydrogen peroxide + Pyridoxal 5-phosphate | cytosol | 1.4.3.5 | 1116148.3.2108.peg | -
pyridoxine 5-phosphate oxidase (anaerboic | NAD+ + Pyridoxine 5-phosphate → H+ + NADH + Pyridoxal 5-phosphate | cytosol | 1.4.3.5 | - | -
Pyridoxamine Kinase | ATP + Pyridoxamine → ADP + H+ + Pyridoxamine 5-phosphate | cytosol | 2.7.1.35 | ECP029894211_RS10295 or ECP029894211_RS14200 | -
Pyridoxamine 5-Phosphate Oxidase | H2O + O2 + Pyridoxamine 5-phosphate → Hydrogen peroxide + Ammonium + Pyridoxal 5-phosphate | cytosol | 1.4.3.5 | ECP029894211_RS14190 | -
Pyridoxal Kinase | ATP + Pyridoxal → ADP + H+ + Pyridoxal 5-phosphate | cytosol | 2.7.1.35 | 1116148.3.2106_11.peg or 1116148.3.2962_11.peg | -
Pyridoxine Kinase | ATP + Pyridoxine → ADP + H+ + Pyridoxine 5-phosphate | cytosol | 2.7.1.35 | ECP029894211_RS10295 or ECP029894211_RS14200 | -